Folate biosynthesis in an organism or community that the file does not name
Subsystem of SRR9220673.asm1 (Gibbons-Lab/2021_microbiome_course_data), a genome-scale metabolic model of an organism or community that the file does not name. It holds 3 reactions and 2 genes.
The model file names no subsystems; reactions are grouped by the subsystem or pathway that their identifiers have in BiGG, VMH, KEGG or MetaCyc, so a group may be only a fragment of its pathway.

- 4-aminobenzoate-glutamate + H2O + H+ <-> 4-Aminobenzoate + D-Glutamate in the cytosol. DACL, no gene assigned.
- 2 Amino 4 hydroxy 6 hydroxymethyl 7 8 dihydropteridine + 4-Aminobenzoate -> Dihydropteroate + H2O in the cytosol. Dihydropteroate synthase, encoded by k141_153_11.
- Dihydroneopterin -> 2 Amino 4 hydroxy 6 hydroxymethyl 7 8 dihydropteridine + Glycolaldehyde in the cytosol. Dihydroneopterin aldolase, encoded by k141_153_12.